AGORA2 Escherichia coli KTE25: Fatty acid biosynthesis
Organism: Escherichia coli KTE25
3 reactions and 2 genes.

1. 3-Hydroxy-OPC4-CoA :NAD+ Oxidoreductase (HOPC4OR)
   3-Hydroxy-OPC4-CoA + NAD+ <-> 3-Oxo-OPC4-CoA + H+ + NADH  (cytosol)
   Genes: WEI_RS00055 or WEI_RS08035

2. 3-Hydroxy-OPC6-CoA:NAD+ Oxidoreductase (HOPC6OR)
   3-Hydroxy-OPC6-CoA + NAD+ <-> 3-Oxo-OPC6-CoA + H+ + NADH  (cytosol)
   Genes: WEI_RS00055 or WEI_RS08035

3. 3-Hydroxy-OPC8-CoA:NAD+ Oxidoreductase (HOPC8OR)
   3-Hydroxy-OPC8-CoA + NAD+ <-> 3-Oxo-OPC8-CoA + H+ + NADH  (cytosol)
   Genes: WEI_RS00055 or WEI_RS08035